KBase model GCF_000174395.2: Alternate Carbon Metabolism
Organism: Enterococcus faecium DO
4 reactions and 15 genes.
The model file names no subsystems; reactions are grouped by the subsystem or pathway that their identifiers have in BiGG, VMH, KEGG or MetaCyc, so a group may be only a fragment of its pathway.

- H2O + LACT <=> D-Glucose + Galactose in the cytosol. Lactose galactohydrolase (EC 3.2.1.108, 3.2.1.23), encoded by HMPREF0351_11596 or (HMPREF0351_12969 and HMPREF0351_12989 and HMPREF0351_12783) or HMPREF0351_11595. KEGG R06114.
- Acetyl-CoA + Maltose => CoA + Acetyl-maltose in the cytosol. Acetyl-CoA:maltose O-acetyltransferase (EC 2.3.1.79), encoded by HMPREF0351_10156. KEGG R06251.
- NAD + D-mannitol-1-phosphate <=> NADH + H+ + D-fructose-6-phosphate in the cytosol. D-Mannitol-1-phosphate:NAD+ 5-oxidoreductase (EC 1.1.1.17), encoded by HMPREF0351_12307. KEGG R00758.
- H2O + Arbutin-6P <=> D-glucose-6-phosphate + Quinol in the cytosol. Arbutin 6-phosphate glucohydrolase (EC 3.2.1.86), encoded by HMPREF0351_11991 and HMPREF0351_12922 and HMPREF0351_11990 and HMPREF0351_10627 and HMPREF0351_10380 and HMPREF0351_10626 and HMPREF0351_10377 and HMPREF0351_12275.

Genes: HMPREF0351_11596, HMPREF0351_12969, HMPREF0351_12989, HMPREF0351_12783, HMPREF0351_11595, HMPREF0351_10156, HMPREF0351_12307, HMPREF0351_11991, HMPREF0351_12922, HMPREF0351_11990, HMPREF0351_10627, HMPREF0351_10380, HMPREF0351_10626, HMPREF0351_10377, HMPREF0351_12275